Benzoate degradation - Streptomyces sp. ID38640
KEGG pathway stid00362
Organism: Streptomyces sp. ID38640 (Prokaryotes > Bacteria > Actinomycetota > Streptomyces)
Genes are placed on KEGG's reference pathway by orthology. The organism may not use every step.
Only part of this genome's gene assignments is listed here.
Class: Metabolism > Xenobiotics biodegradation and metabolism

## Reactions
* 3,4-Dihydroxybenzoate => 3-Carboxy-cis,cis-muconate. 3,4-Dihydroxybenzoate + Oxygen <=> 3-Carboxy-cis,cis-muconate (R01631, EC 1.13.11.3). Catalysed by protocatechuate 3,4-dioxygenase, alpha subunit: pcaG (G7Z12_07820); protocatechuate 3,4-dioxygenase, beta subunit: pcaH (G7Z12_07825).
* 3-Carboxy-cis,cis-muconate => 2-Carboxy-2,5-dihydro-5-oxofuran-2-acetate. 2-Carboxy-2,5-dihydro-5-oxofuran-2-acetate <=> 3-Carboxy-cis,cis-muconate (R03307, EC 5.5.1.2). Catalysed by 3-carboxy-cis,cis-muconate cycloisomerase: pcaB (G7Z12_07815).
